Lactobacillus fuchuensis DSM 14340 = JCM 11249 (Tjmoutinho/Lactobacillus): Pantothenate and CoA biosynthesis
Organism: Latilactobacillus fuchuensis DSM 14340 = JCM 11249
11 reactions and 7 genes.
The model file names no subsystems; reactions are grouped by the subsystem or pathway that their identifiers have in BiGG, VMH, KEGG or MetaCyc, so a group may be only a fragment of its pathway.

reaction | equation | compartment | EC | gene rule | PMID
CoA:apo-[acyl-carrier-protein] pantetheinephosphotransferase | CoA + apo-ACP <=> Adenosine 3-5-bisphosphate + ACP | cytosol | 2.7.8.-, 2.7.8.7 | 1423747_._3_._peg_._1687 | -
ATP:pantothenate 4'-phosphotransferase | ATP + PAN <=> ADP + H+ + 4-phosphopantothenate | cytosol | 2.7.1.33 | 1423747_._3_._peg_._1906 or 1423747_._3_._peg_._1906 | -
(R)-4'-Phosphopantothenate:L-cysteine ligase | CTP + L-Cysteine + 4-phosphopantothenate => PPi + CMP + 2 H+ + (R)-4'-Phosphopantothenoyl-L-cysteine | cytosol | 6.3.2.5 | 1423747_._3_._peg_._730 | -
ATP:pantothenate 4'-phosphotransferase | ATP + N-Pantothenoylcysteine <=> ADP + H+ + (R)-4'-Phosphopantothenoyl-L-cysteine | cytosol | 2.7.1.33 | 1423747_._3_._peg_._1906 | -
N-[(R)-4'-Phosphopantothenoyl]-L-cysteine carboxy-lyase | H+ + (R)-4'-Phosphopantothenoyl-L-cysteine => CO2 + Phosphopantetheine | cytosol | 4.1.1.36 | 1423747_._3_._peg_._730 and 1423747_._3_._peg_._730 | -
ATP:pantetheine-4'-phosphate adenylyltransferase | ATP + Phosphopantetheine <=> PPi + Dephospho-CoA | cytosol | 2.7.7.3 | 1423747_._3_._peg_._338 | -
ATP:dephospho-CoA 3'-phosphotransferase | ATP + Dephospho-CoA => ADP + CoA + H+ | cytosol | 2.7.1.24 | 1423747_._3_._peg_._781 | -
ATP:pantothenate 4'-phosphotransferase | ATP + Pantetheine <=> ADP + H+ + Phosphopantetheine | cytosol | 2.7.1.33, 2.7.1.34 | 1423747_._3_._peg_._1906 | -
(R)-4'-Phosphopantothenate:L-cysteine ligase | ATP + L-Cysteine + 4-phosphopantothenate => PPi + AMP + 2 H+ + (R)-4'-Phosphopantothenoyl-L-cysteine | cytosol | 6.3.2.5, 6.3.2.51 | 1423747_._3_._peg_._730 | -
(R)-Pantoate:NADP+ 2-oxidoreductase | NADP + Pantoate <=> NADPH + H+ + 2-Dehydropantoate | cytosol | 1.1.1.169 | 1423747_._3_._peg_._1227 or 1423747_._3_._peg_._1227 | -
5,10-Methylenetetrahydrofolate:3-methyl-2-oxobutanoate hydroxymethyltransferase | H2O + 3-Methyl-2-oxobutanoate + 5-10-Methylenetetrahydrofolate <=> Tetrahydrofolate + 2-Dehydropantoate | cytosol | 2.1.2.11 | 1423747_._3_._peg_._751 | -